Tyrosine, Tryptophan, and Phenylalanine Metabolism in an organism or community that the file does not name
Subsystem of yeast-GEM (sys-bio/antimony), a genome-scale metabolic model of an organism or community that the file does not name. It holds 27 reactions and 24 genes.
The model file names no subsystems; reactions are grouped by the subsystem or pathway that their identifiers have in BiGG, VMH, KEGG or MetaCyc, so a group may be only a fragment of its pathway.

- D-erythrose 4-phosphate + H2O + phosphoenolpyruvate -> 7-phospho-2-dehydro-3-deoxy-D-arabino-heptonic acid + phosphate in the mitochondrion. 2-deoxy-D-arabino-heptulosonate 7-phosphate synthetase (EC 2.5.1.54), encoded by ARO3 or ARO4. KEGG R01826; MetaNetX MNXR97218.
- D-erythrose 4-phosphate + H2O + phosphoenolpyruvate -> 7-phospho-2-dehydro-3-deoxy-D-arabino-heptonic acid + phosphate in the cytoplasm. 3-deoxy-D-arabino-heptulosonate 7-phosphate synthetase (EC 2.5.1.54), encoded by ARO4 or ARO3. PMID 2880280. KEGG R01826; MetaNetX MNXR97218.
- 7-phospho-2-dehydro-3-deoxy-D-arabino-heptonic acid -> 3-dehydroquinate + phosphate in the cytoplasm. 3-dehydroquinate synthase (EC 1.1.1.25, 2.5.1.19, 2.7.1.71, 4.2.1.10, 4.2.3.4), encoded by ARO1. PMID 6355828. KEGG R03083; MetaNetX MNXR97447.
- 3-dehydroquinate -> 3-dehydroshikimate + H2O in the cytoplasm. 3-dehydroquinate dehydratase (EC 1.1.1.25, 2.5.1.19, 2.7.1.71, 4.2.1.10, 4.2.3.4), encoded by ARO1. KEGG R03084; MetaNetX MNXR97449.
- 3-dehydroshikimate + H+ + NADPH -> NADP(+) + shikimate in the cytoplasm. shikimate dehydrogenase (EC 1.1.1.25, 2.5.1.19, 2.7.1.71, 4.2.1.10, 4.2.3.4), encoded by ARO1. PMID 6355828. KEGG R02413; MetaNetX MNXR104378.
- H2O + indol-3-ylacetaldehyde + NADP(+) -> 2 H+ + indole-3-acetate + NADPH in the cytoplasm. aldehyde dehydrogenase (indole-3-acetaldehyde, NADP) (EC 1.2.1.4), encoded by ALD6. MetaNetX MNXR95746.
- NADP(+) + prephenate -> 3-(4-hydroxyphenyl)pyruvate + CO2 + NADPH in the cytoplasm. prephenate dehydrogenase (NADP) (EC 1.3.1.13), encoded by TYR1. PMID 2697638. KEGG R01730; MetaNetX MNXR103122.
- 3-(4-hydroxyphenyl)pyruvate + L-glutamate <-> 2-oxoglutarate + L-tyrosine in the cytoplasm. tyrosine transaminase (EC 2.6.1.39, 2.6.1.57), encoded by ARO8. PMID 9491082, 9491083. KEGG R00734; MetaNetX MNXR105000.
- 2-oxoglutarate + L-phenylalanine <-> keto-phenylpyruvate + L-glutamate in the cytoplasm. phenylalanine transaminase (EC 2.6.1.39, 2.6.1.57), encoded by ARO8. PMID 9491082, 9491083. KEGG R00694; MetaNetX MNXR126234. MetaNetX ID curated (PR #220)
- 10-formyl-THF + L-tyrosine -> H+ + N-formyl-L-tyrosine + THF in the cytoplasm. L-tyrosine N-formyltransferase, encoded by DIT1. PMID 8706696. MetaNetX MNXR104994.
- ATP + shikimate -> 3-phosphoshikimic acid + ADP + H+ in the cytoplasm. shikimate kinase (EC 1.1.1.25, 2.5.1.19, 2.7.1.71, 4.2.1.10, 4.2.3.4), encoded by ARO1. PMID 6355828. KEGG R02412; MetaNetX MNXR104379.
- 3-phosphoshikimic acid + phosphoenolpyruvate -> 5-O-(1-carboxyvinyl)-3-phosphoshikimic acid + phosphate in the cytoplasm. 3-phosphoshikimate 1-carboxyvinyltransferase (EC 1.1.1.25, 2.5.1.19, 2.7.1.71, 4.2.1.10, 4.2.3.4), encoded by ARO1. PMID 6355828. KEGG R03460; MetaNetX MNXR103226.
- 5-O-(1-carboxyvinyl)-3-phosphoshikimic acid -> chorismate + phosphate in the cytoplasm. chorismate synthase (EC 4.2.3.5), encoded by ARO2. PMID 8971708. KEGG R01714; MetaNetX MNXR96709.
- chorismate + L-glutamine -> anthranilate + H+ + L-glutamate + pyruvate in the cytoplasm. anthranilate synthase (EC 4.1.3.27), encoded by TRP2 and TRP3. PMID 8001582. KEGG R00986; MetaNetX MNXR95843.
- anthranilate + PRPP -> diphosphate + N-(5-phospho-beta-D-ribosyl)anthranilate in the cytoplasm. anthranilate phosphoribosyltransferase (EC 2.4.2.18), encoded by TRP4. KEGG R01073; MetaNetX MNXR95842.
- N-(5-phospho-beta-D-ribosyl)anthranilate -> 1-(2-carboxyphenylamino)-1-deoxy-D-ribulose 5-phosphate in the cytoplasm. phosphoribosylanthranilate isomerase (EC 5.3.1.24), encoded by TRP1. PMID 348687. KEGG R03509; MetaNetX MNXR103156.
- 1-(2-carboxyphenylamino)-1-deoxy-D-ribulose 5-phosphate + H+ -> 1-C-(indol-3-yl)glycerol 3-phosphate + CO2 + H2O in the cytoplasm. indole-3-glycerol-phosphate synthase (EC 4.1.1.48, 4.1.3.27), encoded by TRP3. PMID 6323449. KEGG R03508; MetaNetX MNXR100814.
- 1-C-(indol-3-yl)glycerol 3-phosphate + L-serine -> glyceraldehyde 3-phosphate + H2O + L-tryptophan in the cytoplasm. tryptophan synthase (indoleglycerol phosphate) (EC 4.2.1.20), encoded by TRP5. PMID 6342605. MetaNetX MNXR132685.
- chorismate -> prephenate in the cytoplasm. chorismate mutase (EC 5.4.99.5), encoded by ARO7. PMID 3027508. KEGG R01715; MetaNetX MNXR96708.
- H+ + prephenate -> CO2 + H2O + keto-phenylpyruvate in the cytoplasm. prephenate dehydratase (EC 4.2.1.51), encoded by PHA2. PMID 7502583. KEGG R01373; MetaNetX MNXR126086. MetaNetX ID curated (PR #220)
- H2O + indol-3-ylacetaldehyde + NADP(+) -> 2 H+ + indole-3-acetate + NADPH in the mitochondrion. aldehyde dehydrogenase (indole-3-acetaldehyde, NADP) (EC 1.2.1.5), encoded by ALD5 or ALD4. PMID 9675847. MetaNetX MNXR95746.
- 2 hydrogen peroxide -> 2 H2O + oxygen in the peroxisome. catalase (EC 1.11.1.6), encoded by CTA1. PMID 9931255. KEGG R00009; MetaNetX MNXR96455.
- H+ + indole-3-pyruvate -> CO2 + indol-3-ylacetaldehyde in the cytoplasm. indole-3-pyruvate decarboxylase (EC 4.1.1.-, 4.1.1.1, 4.1.1.43, 4.1.1.74), encoded by PDC6 or PDC1 or PDC5. PMID 12902239. KEGG R01974; MetaNetX MNXR100837.
- 3-(4-hydroxyphenyl)pyruvate + L-glutamate -> 2-oxoglutarate + L-tyrosine in the peroxisome. tyrosine transaminase (EC 2.6.1.1), encoded by AAT2. KEGG R00734; MetaNetX MNXR105000.
- acetyl-CoA + spermine -> CoA + H+ + N(1)-acetylspermine in the cytoplasm. diamine transaminase, encoded by PAA1. MetaNetX MNXR97455.
- H2O + 2-Phenylacetamide <-> ammonium + phenylacetic acid in the cytoplasm. 2-phenylacetamide amidohydrolase (EC 3.5.1.4), encoded by AMD2. KEGG R02540; MetaNetX MNXR95813. added after new annotation (PR #142)
- H2O + (Indol-3-yl)acetamide -> ammonium + indole-3-acetate in the cytoplasm. Indole-3-acetamide amidohydrolase (EC 3.5.1.4), encoded by AMD2. KEGG R03096; MetaNetX MNXR95814. added after new annotation (PR #142) | rxnDirection curated (PR #227)